One subsystem of 29522.32 (emmamglass/ProbioticsAndWomensHealth), a genome-scale metabolic model of Brachyspira aalborgi: 24 reactions and 27 genes.
The model file names no subsystems; reactions are grouped by the subsystem or pathway that their identifiers have in BiGG, VMH, KEGG or MetaCyc, so a group may be only a fragment of its pathway.
Gene identifiers with a prefix, such as piv:NCTC13079_00347, appear to be sequence matches in KEGG and can belong to other species.

1. 5-Aminopentanoate:lipoate oxidoreductase (cyclizing), EC 1.21.4.1
   (R)-Lipoic acid + 5-Aminopentanoate <=> D-Proline + Dihydrolipoate  (cytosol)
   Genes: piv:NCTC13079_00347 or piv:NCTC13079_00345 or lalw:BTM29_06305 or cst:CLOST_2232

2. N-acetyl-L-citrulline amidohydrolase, EC 3.5.1.16
   N-Acetyl-L-citrulline + H2O <=> Acetate + Citrulline  (cytosol)
   Genes: bpw:WESB_0408

3. 2-N-acetyl-L-ornithine amidohydrolase, EC 3.5.1.14, 3.5.1.16
   N-Acetylornithine + H2O <=> Acetate + Ornithine  (cytosol)
   Genes: bpw:WESB_0408

4. Carbamoyl-phosphate:L-ornithine carbamoyltransferase, EC 2.1.3.3
   Ornithine + Carbamoylphosphate => Citrulline + Phosphate + H+  (cytosol)
   Genes: csci:HDCHBGLK_00892 or cst:CLOST_0927

5. 2-N-acetyl-L-ornithine:L-glutamate N-acetyltransferase, EC 2.3.1.35
   L-Glutamate + N-Acetylornithine <=> N-Acetyl-L-glutamate + Ornithine  (cytosol)
   Genes: bhy:BHWA1_01676 or bpj:B2904_orf1606

6. ARGINASE-RXN, EC 3.5.3.1
   L-Arginine + H2O <=> Ornithine + Urea  (cytosol)
   Genes: bhy:BHWA1_01957

7. ACETYLGLUTKIN-RXN, EC 2.7.2.8
   ATP + N-Acetyl-L-glutamate <=> ADP + n-acetylglutamyl-phosphate  (cytosol)
   Genes: bip:Bint_1626

8. N-Acetyl-G-Glutamyl-Phosphate Reductase, Irreversible, Mitochondrial, EC 1.2.1.38
   n-acetylglutamyl-phosphate + NADPH + H+ <=> NADP + Phosphate + 2-Acetamido-5-oxopentanoate  (cytosol)
   Genes: brm:Bmur_0537

9. 2-N-acetyl-L-ornithine:2-oxoglutarate 5-aminotransferase, EC 2.6.1.11
   2-Oxoglutarate + N-Acetylornithine <=> 2-Acetamido-5-oxopentanoate + L-Glutamate  (cytosol)
   Genes: bhy:BHWA1_00542

10. ATP-L-glutamate 5-phosphotransferase, EC 2.7.2.11
   ATP + L-Glutamate <=> L-Glutamyl 5-phosphate + ADP  (cytosol)
   Genes: bip:Bint_1080

11. Glutamate-5-Semialdehyde Dehydrogenase, Glyoxysome, EC 1.2.1.41
   NADPH + H+ + L-Glutamyl 5-phosphate => L-Glutamate5-semialdehyde + NADP + Phosphate  (cytosol)
   Genes: bpip:BPP43_02685

12. Amino-Acid N-Acetyltransferase, EC 2.3.1.1
   Acetyl-CoA + L-Glutamate => CoA + H+ + N-Acetyl-L-glutamate  (cytosol)
   Genes: bhy:BHWA1_01676 or bpj:B2904_orf1606 or dth:DICTH_0800

13. L-erythro-4-Hydroxyglutamate:2-oxoglutarate aminotransferase, EC 2.6.1.1, 2.6.1.23
   (2S,4R)-2-amino-4-hydroxypentanedioate + 2-Oxoglutarate <=> (2R)-2-hydroxy-4-oxopentanedioate + L-Glutamate  (cytosol)
   Genes: brm:Bmur_2610

14. 4-Guanidinobutanamide amidohydrolase, EC 3.5.1.4
   4-Guanidinobutanamide + H2O => 4-Guanidinobutanoate + NH3  (cytosol)
   Genes: vei:Veis_0353 or lagg:B0E33_10030

15. Creatinine iminohydrolase, EC 3.5.4.1, 3.5.4.21
   Creatinine + H2O + H+ <=> N-Methylhydantoin + NH3  (cytosol)
   Genes: loki:Lokiarch_40350

16. 1-Pyrroline-4-hydroxy-2-carboxylate aminohydrolase (decyclizing), EC 3.5.4.22
   2,5-Dioxopentanoate + NH3 => 1-Pyrroline-4-hydroxy-2-carboxylate + H2O + H+  (cytosol)
   Genes: byi:BYI23_B007720

17. Acetyl-Coa:Putrescine N-Acetyltransferase, EC 2.3.1.57
   Putrescine + Acetyl-CoA => N-Acetylputrescine + CoA + H+  (cytosol)
   Genes: egv:EGCR1_14860 or wfu:AXE80_07535

18. 1-pyrroline-5-carboxylate reductase, EC 1.5.1.2
   L-Proline + NADP <=> 1-Pyrroline-5-carboxylate + NADPH + 2 H+  (cytosol)
   Genes: bpip:BPP43_02630

19. 1-pyrroline-5-carboxylate reductase, EC 1.5.1.2
   NAD + L-Proline <=> NADH + 2 H+ + 1-Pyrroline-5-carboxylate  (cytosol)
   Genes: bpip:BPP43_02630

20. HPROa, EC 1.5.1.2
   trans-4-Hydroxy-L-proline + NAD <=> 3-Hydroxy-L-1-pyrroline-5-carboxylate + NADH + 2 H+  (cytosol)
   Genes: bpip:BPP43_02630

21. L-hydroxyproline dehydrogenase (NADP), EC 1.5.1.2
   NADP + trans-4-Hydroxy-L-proline <=> NADPH + 2 H+ + 3-Hydroxy-L-1-pyrroline-5-carboxylate  (cytosol)
   Genes: bpip:BPP43_02630

22. Urea-1-carboxylate amidohydrolase, EC 3.5.1.54
   Allophanate + H2O + 3 H+ => 2 CO2 + 2 NH3  (cytosol)
   Genes: ndp:E2C04_14660

23. Creatinine amidohydrolase, EC 3.5.2.10
   Creatinine + H2O <=> Creatine  (cytosol)
   Genes: crs:FQB35_12790

24. Atp:L-Arginine Nomega-Phosphotransferase, EC 2.7.3.3
   ATP + L-Arginine <=> Phosphoarginine + ADP + H+  (cytosol)
   Genes: alp:LPB137_00180

Genes: piv:NCTC13079_00347, piv:NCTC13079_00345, lalw:BTM29_06305, cst:CLOST_2232, csci:HDCHBGLK_00892, cst:CLOST_0927, bip:Bint_1080, bpw:WESB_0408, bhy:BHWA1_01676, bpj:B2904_orf1606, dth:DICTH_0800, bhy:BHWA1_01957, vei:Veis_0353, lagg:B0E33_10030, bpip:BPP43_02685, loki:Lokiarch_40350, bhy:BHWA1_00542, byi:BYI23_B007720, egv:EGCR1_14860, wfu:AXE80_07535, bpip:BPP43_02630, brm:Bmur_2610, brm:Bmur_0537, ndp:E2C04_14660, crs:FQB35_12790, bip:Bint_1626, alp:LPB137_00180

Subsystem: Arginine and proline metabolism